Pathway: Biosynthesis of secondary metabolites - Streptomyces liangshanensis (part 3 of 3)
KEGG pathway slia01110
Organism: Streptomyces liangshanensis (Prokaryotes > Bacteria > Actinomycetota > Streptomyces)
Projected from a reference pathway through KEGG orthologs, so not all of it need apply to this organism.

## Further reactions
Phosphatidate <=> CDP-diacylglycerol. CTP + Phosphatidate <=> Diphosphate + CDP-diacylglycerol (R01799, EC 2.7.7.41). Catalysed by phosphatidate cytidylyltransferase: HA039_08965.
Phosphatidate <=> 1-Acyl-sn-glycerol 3-phosphate. Phosphatidate + CoA <=> 1-Acyl-sn-glycerol 3-phosphate + Acyl-CoA (R02241, EC 2.3.1.51). Catalysed by 1-acyl-sn-glycerol-3-phosphate acyltransferase: HA039_25465, HA039_27170, HA039_28415, HA039_30055.
Phosphatidylcholine <=> 1,2-Diacyl-sn-glycerol. Phosphatidylcholine + H2O <=> 1,2-Diacyl-sn-glycerol + Choline phosphate (R01312, EC 3.1.4.3). Catalysed by phospholipase C: HA039_03090, HA039_06535.
1,2-Diacyl-sn-glycerol <=> Phosphatidate. ATP + 1,2-Diacyl-sn-glycerol <=> ADP + Phosphatidate (R02240, EC 2.7.1.107). Catalysed by diacylglycerol kinase (ATP): HA039_28000.
Links Triacylglycerol and 1,2-Diacyl-sn-glycerol. Triacylglycerol + CoA <=> 1,2-Diacyl-sn-glycerol + Acyl-CoA (R02251, EC 2.3.1.20). Catalysed by wax synthase / diacylglycerol O-acyltransferase: HA039_03065.
Phosphatidylethanolamine <=> 1,2-Diacyl-sn-glycerol. Phosphatidylethanolamine + H2O <=> 1,2-Diacyl-sn-glycerol + Ethanolamine phosphate (R02052, EC 3.1.4.3). Catalysed by phospholipase C: HA039_03090, HA039_06535.
Phosphatidylethanolamine <=> Phosphatidyl-N-methylethanolamine. S-Adenosyl-L-methionine + Phosphatidylethanolamine <=> S-Adenosyl-L-homocysteine + Phosphatidyl-N-methylethanolamine (R02056, EC 2.1.1.17). Catalysed by phosphatidylethanolamine/phosphatidyl-N-methylethanolamine N-methyltransferase: HA039_30495.
Phosphatidyl-N-methylethanolamine <=> Phosphatidyl-N-dimethylethanolamine. S-Adenosyl-L-methionine + Phosphatidyl-N-methylethanolamine <=> S-Adenosyl-L-homocysteine + Phosphatidyl-N-dimethylethanolamine (R03424, EC 2.1.1.71). Catalysed by phosphatidylethanolamine/phosphatidyl-N-methylethanolamine N-methyltransferase: HA039_30495.
Phosphatidyl-N-dimethylethanolamine <=> Phosphatidylcholine. S-Adenosyl-L-methionine + Phosphatidyl-N-dimethylethanolamine <=> S-Adenosyl-L-homocysteine + Phosphatidylcholine (R01320, EC 2.1.1.71). Catalysed by phosphatidylethanolamine/phosphatidyl-N-methylethanolamine N-methyltransferase: HA039_30495.
ADP <=> ATP. ATP + NDP <=> ADP + Nucleoside triphosphate (R00331, EC 2.7.4.6). Catalysed by nucleoside-diphosphate kinase: ndk (HA039_23405).
L-Ornithine <=> L-Glutamate 5-semialdehyde. L-Ornithine + 2-Oxoglutarate <=> L-Glutamate 5-semialdehyde + L-Glutamate (R00667, EC 2.6.1.13). Catalysed by ornithine--oxo-acid transaminase: HA039_04270, rocD (HA039_12685).
L-Glutamate 5-semialdehyde <=> L-Glutamyl 5-phosphate. L-Glutamate 5-semialdehyde + Orthophosphate + NADP+ <=> L-Glutamyl 5-phosphate + NADPH + H+ (R03313, EC 1.2.1.41). Catalysed by glutamate-5-semialdehyde dehydrogenase: HA039_23560.
N-Acetyl-L-glutamate 5-semialdehyde <=> N-Acetyl-L-glutamate 5-phosphate. N-Acetyl-L-glutamate 5-semialdehyde + Orthophosphate + NADP+ <=> N-Acetyl-L-glutamate 5-phosphate + NADPH + H+ (R03443, EC 1.2.1.38). Catalysed by N-acetyl-gamma-glutamyl-phosphate reductase: HA039_28340.
L-Ornithine <=> Putrescine. L-Ornithine <=> Putrescine + CO2 (R00670, EC 4.1.1.17). Catalysed by ornithine decarboxylase: HA039_14930.
N-Methylputrescine <=> 1-Methylpyrrolinium. N-Methylputrescine + Oxygen + H+ <=> 1-Methylpyrrolinium + Hydrogen peroxide + Ammonia (R04027, EC 1.4.3.21). Catalysed by primary-amine oxidase: HA039_03345.
S-Adenosylmethioninamine + Putrescine <=> Spermidine. S-Adenosylmethioninamine + Putrescine <=> 5'-Methylthioadenosine + Spermidine (R01920, EC 2.5.1.16). Catalysed by spermidine synthase: HA039_15685.
sn-Glycerol 3-phosphate <=> Glycerone phosphate. sn-Glycerol 3-phosphate + NAD+ <=> Glycerone phosphate + NADH + H+ (R00842, EC 1.1.1.94). Catalysed by glycerol-3-phosphate dehydrogenase (NAD(P)+): HA039_09225.
sn-Glycerol 3-phosphate <=> Glycerone phosphate. sn-Glycerol 3-phosphate + NADP+ <=> Glycerone phosphate + NADPH + H+ (R00844, EC 1.1.1.94). Catalysed by glycerol-3-phosphate dehydrogenase (NAD(P)+): HA039_09225.
sn-Glycerol 3-phosphate <=> Glycerone phosphate. sn-Glycerol 3-phosphate + FAD <=> Glycerone phosphate + FADH2 (R00848, EC 1.1.5.3). Catalysed by glycerol-3-phosphate dehydrogenase: HA039_12960, HA039_27840.
D-Ribulose 5-phosphate <=> D-Xylulose 5-phosphate (R01529, EC 5.1.3.1). Catalysed by ribulose-phosphate 3-epimerase: rpe (HA039_28925).
2-Polyprenyl-6-methoxy-1,4-benzoquinone <=> 2-Polyprenyl-3-methyl-6-methoxy-1,4-benzoquinone. 2-Polyprenyl-6-methoxy-1,4-benzoquinone + S-Adenosyl-L-methionine <=> 2-Polyprenyl-3-methyl-6-methoxy-1,4-benzoquinone + S-Adenosyl-L-homocysteine (R08774). Catalysed by demethylmenaquinone methyltransferase / 2-methoxy-6-polyprenyl-1,4-benzoquinol methylase: HA039_13940.
D-Fructose 6-phosphate <=> D-Fructose 1,6-bisphosphate. ATP + D-Fructose 6-phosphate <=> ADP + D-Fructose 1,6-bisphosphate (R00756, EC 2.7.1.11). Catalysed by ATP-dependent phosphofructokinase / diphosphate-dependent phosphofructokinase: HA039_10050, HA039_30240.
D-Fructose 1,6-bisphosphate <=> Glycerone phosphate + D-Glyceraldehyde 3-phosphate (R01068, EC 4.1.2.13). Catalysed by fructose-bisphosphate aldolase, class II: fbaA (HA039_15665), HA039_19310.
D-Glyceraldehyde 3-phosphate <=> Glycerone phosphate (R01015, EC 5.3.1.1). Catalysed by triosephosphate isomerase (TIM): HA039_26345.
D-Glyceraldehyde 3-phosphate <=> 3-Phospho-D-glyceroyl phosphate. D-Glyceraldehyde 3-phosphate + Orthophosphate + NAD+ <=> 3-Phospho-D-glyceroyl phosphate + NADH + H+ (R01061, EC 1.2.1.12). Catalysed by glyceraldehyde 3-phosphate dehydrogenase (phosphorylating): gap (HA039_03545), gap (HA039_26335).
D-Glyceraldehyde 3-phosphate + D-Fructose 6-phosphate <=> D-Erythrose 4-phosphate + D-Xylulose 5-phosphate. D-Fructose 6-phosphate + D-Glyceraldehyde 3-phosphate <=> D-Erythrose 4-phosphate + D-Xylulose 5-phosphate (R01067, EC 2.2.1.1). Catalysed by transketolase: HA039_02015, HA039_04085, HA039_04090, HA039_26400.
D-Glyceraldehyde 3-phosphate + Sedoheptulose 7-phosphate <=> D-Xylulose 5-phosphate + D-Ribose 5-phosphate. Sedoheptulose 7-phosphate + D-Glyceraldehyde 3-phosphate <=> D-Ribose 5-phosphate + D-Xylulose 5-phosphate (R01641, EC 2.2.1.1). Catalysed by transketolase: HA039_02015, HA039_04085, HA039_04090, HA039_26400.
D-Ribose 5-phosphate <=> 5-Phospho-alpha-D-ribose 1-diphosphate. ATP + D-Ribose 5-phosphate <=> AMP + 5-Phospho-alpha-D-ribose 1-diphosphate (R01049, EC 2.7.6.1). Catalysed by ribose-phosphate pyrophosphokinase: HA039_00530, HA039_20955.
D-Ribose 5-phosphate <=> D-Ribulose 5-phosphate (R01056, EC 5.3.1.6). Catalysed by ribose 5-phosphate isomerase B: HA039_23305.
D-Glyceraldehyde 3-phosphate + Sedoheptulose 7-phosphate <=> D-Erythrose 4-phosphate + D-Fructose 6-phosphate. Sedoheptulose 7-phosphate + D-Glyceraldehyde 3-phosphate <=> D-Erythrose 4-phosphate + D-Fructose 6-phosphate (R08575, EC 2.2.1.2). Catalysed by transaldolase: tal (HA039_26395).
D-Fructose 6-phosphate <=> D-Fructose 1,6-bisphosphate. D-Fructose 1,6-bisphosphate + H2O <=> D-Fructose 6-phosphate + Orthophosphate (R00762, EC 3.1.3.11). Catalysed by fructose-1,6-bisphosphatase II: glpX (HA039_11650).
D-Fructose 6-phosphate <=> D-Fructose 1,6-bisphosphate. Diphosphate + D-Fructose 6-phosphate <=> Orthophosphate + D-Fructose 1,6-bisphosphate (R00764, EC 2.7.1.90). Catalysed by ATP-dependent phosphofructokinase / diphosphate-dependent phosphofructokinase: HA039_10050, HA039_30240.
NDP-2-amino-4-oxo-2,6-dideoxy-D-galactose <=> NDP-2-amino-2,6-dideoxy-D-galactose (R11433). Catalysed by NDP-hexose 4-ketoreductase: HA039_05660, HA039_05780, HA039_11150.
2-Oxoadipate <=> Glutaryl-CoA. 2-Oxoadipate + CoA + NAD+ <=> Glutaryl-CoA + CO2 + NADH + H+ (R01933, EC 1.2.1.-). Catalysed by dihydrolipoyl dehydrogenase: lpdA.
Glutaryl-CoA <=> Crotonoyl-CoA. Glutaryl-CoA + Electron-transferring flavoprotein <=> Crotonoyl-CoA + Reduced electron-transferring flavoprotein + CO2 (R02488, EC 1.3.8.6). Catalysed by glutaryl-CoA dehydrogenase: HA039_27220.
Deacetylcephalosporin C <=> Cephalosporin C. Cephalosporin C + H2O <=> Deacetylcephalosporin C + Acetate (R03062, EC 3.1.1.41). Catalysed by cephalosporin-C deacetylase: HA039_01565.
Cephalosporin C <=> (7R)-7-(5-Carboxy-5-oxopentanoyl)aminocephalosporinate. Cephalosporin C + H2O + Oxygen <=> (7R)-7-(5-Carboxy-5-oxopentanoyl)aminocephalosporinate + Ammonia + Hydrogen peroxide (R07400, EC 1.4.3.3). Catalysed by D-amino-acid oxidase: HA039_04415, HA039_16210.
Indole <=> L-Tryptophan. L-Serine + Indole <=> L-Tryptophan + H2O (R00674, EC 4.2.1.20). Catalysed by tryptophan synthase alpha chain: trpA, HA039_25880; tryptophan synthase beta chain: trpB; tryptophan synthase beta chain: HA039_12520.
L-Arginine <=> Urea + L-Ornithine. L-Arginine + H2O <=> L-Ornithine + Urea (R00551, EC 3.5.3.1). Catalysed by arginase: HA039_05280.
Urea <=> Urea-1-carboxylate. ATP + Urea + HCO3- <=> ADP + Orthophosphate + Urea-1-carboxylate (R00774, EC 6.3.4.6). Catalysed by urea/guanidine carboxylase: uca (HA039_28015).
Urea-1-carboxylate <=> CO2. Urea-1-carboxylate + H2O <=> 2 CO2 + 2 Ammonia (R00005, EC 3.5.1.54). Catalysed by allophanate hydrolase: atzF (HA039_28010).
L-Arginine <=> L-Citrulline. L-Arginine + H2O <=> L-Citrulline + Ammonia (R00552, EC 3.5.3.6). Catalysed by arginine deiminase: HA039_07330.
Propanoyl-CoA <=> (S)-Methylmalonyl-CoA. ATP + Propanoyl-CoA + HCO3- <=> ADP + Orthophosphate + (S)-Methylmalonyl-CoA (R01859, EC 6.4.1.3). Catalysed by acetyl-CoA/propionyl-CoA/long-chain acyl-CoA carboxylase, biotin carboxylase, biotin carboxyl carrier protein: HA039_12255; propionyl-CoA/long-chain acyl-CoA carboxylase carboxyl transferase subunit: HA039_12235; acyl-CoA carboxylase epsilon subunit: HA039_12240.
Prephenate <=> 3-(4-Hydroxyphenyl)pyruvate. Prephenate + NAD+ <=> 3-(4-Hydroxyphenyl)pyruvate + CO2 + NADH + H+ (R01728, EC 1.3.1.12). Catalysed by prephenate dehydrogenase: HA039_27160.
Isocitrate <=> Oxalosuccinate. Isocitrate + NADP+ <=> Oxalosuccinate + NADPH + H+ (R01899, EC 1.1.1.42). Catalysed by isocitrate dehydrogenase: HA039_31210.
Oxalosuccinate <=> 2-Oxoglutarate. Oxalosuccinate <=> 2-Oxoglutarate + CO2 (R00268, EC 1.1.1.42). Catalysed by isocitrate dehydrogenase: HA039_31210.
(S)-Malate <=> Fumarate. (S)-Malate <=> Fumarate + H2O (R01082, EC 4.2.1.2). Catalysed by fumarate hydratase, class I: HA039_11665; fumarate hydratase, class II: HA039_11670.
D-Glucose 1-phosphate <=> alpha-D-Glucose 6-phosphate (R00959, EC 5.4.2.2). Catalysed by phosphoglucomutase: HA039_31725.
alpha-D-Glucose 6-phosphate <=> beta-D-Glucose 6-phosphate (R02739, EC 5.3.1.9). Catalysed by glucose-6-phosphate isomerase: pgi (HA039_26365).
beta-D-Glucose 6-phosphate <=> D-Glucono-1,5-lactone 6-phosphate. beta-D-Glucose 6-phosphate + NADP+ <=> D-Glucono-1,5-lactone 6-phosphate + NADPH + H+ (R02736, EC 1.1.1.363, 1.1.1.49). Catalysed by glucose-6-phosphate 1-dehydrogenase: HA039_26390, HA039_30855.
D-Glucono-1,5-lactone 6-phosphate <=> 6-Phospho-D-gluconate. D-Glucono-1,5-lactone 6-phosphate + H2O <=> 6-Phospho-D-gluconate (R02035, EC 3.1.1.31). Catalysed by 6-phosphogluconolactonase: pgl (HA039_26380); 6-phosphogluconolactonase: HA039_06390.
6-Phospho-D-gluconate <=> D-Ribulose 5-phosphate. 6-Phospho-D-gluconate + NADP+ <=> D-Ribulose 5-phosphate + CO2 + NADPH + H+ (R01528, EC 1.1.1.44). Catalysed by 6-phosphogluconate dehydrogenase: gndA (HA039_03210), gnd (HA039_17055).
6-Phospho-D-gluconate <=> D-Ribulose 5-phosphate. 6-Phospho-D-gluconate + NAD+ <=> D-Ribulose 5-phosphate + CO2 + NADH + H+ (R10221, EC 1.1.1.343). Catalysed by 6-phosphogluconate dehydrogenase: gndA, gnd.
beta-D-Glucose 6-phosphate <=> D-Glucono-1,5-lactone 6-phosphate. beta-D-Glucose 6-phosphate + NAD+ <=> D-Glucono-1,5-lactone 6-phosphate + NADH + H+ (R10907, EC 1.1.1.363). Catalysed by glucose-6-phosphate 1-dehydrogenase: HA039_26390, HA039_30855.
alpha-D-Glucose 6-phosphate <=> beta-D-Fructose 6-phosphate (R02740, EC 5.3.1.9). Catalysed by glucose-6-phosphate isomerase: pgi.
alpha-D-Glucose 6-phosphate <=> D-Fructose 6-phosphate (R13199, EC 5.3.1.9). Catalysed by glucose-6-phosphate isomerase: pgi.
D-Glucose 1-phosphate <=> D-Glucose 6-phosphate (R08639, EC 5.4.2.2). Catalysed by phosphoglucomutase: HA039_31725.
D-Glucose 6-phosphate <=> D-Glucose. ATP + D-Glucose <=> ADP + D-Glucose 6-phosphate (R00299, EC 2.7.1.2). Catalysed by glucokinase: HA039_06175, HA039_19325, HA039_25445, HA039_31445.
D-Gluconic acid <=> 6-Phospho-D-gluconate. ATP + D-Gluconic acid <=> ADP + 6-Phospho-D-gluconate (R01737, EC 2.7.1.12). Catalysed by gluconokinase: HA039_27660.
D-Glucose 6-phosphate <=> D-Fructose 6-phosphate (R00771, EC 5.3.1.9). Catalysed by glucose-6-phosphate isomerase: pgi.
D-Glucose 6-phosphate <=> 1D-myo-Inositol 3-phosphate (R07324, EC 5.5.1.4). Catalysed by myo-inositol-1-phosphate synthase: HA039_04970, HA039_17160, HA039_20640.
1D-myo-Inositol 3-phosphate <=> myo-Inositol. 1D-myo-Inositol 3-phosphate + H2O <=> myo-Inositol + Orthophosphate (R01187, EC 3.1.3.25). Catalysed by myo-inositol-1(or 4)-monophosphatase: HA039_01735, HA039_07670, HA039_07920.
myo-Inositol <=> 2,4,6/3,5-Pentahydroxycyclohexanone. myo-Inositol + NAD+ <=> 2,4,6/3,5-Pentahydroxycyclohexanone + NADH + H+ (R01183, EC 1.1.1.18). Catalysed by myo-inositol 2-dehydrogenase / D-chiro-inositol 1-dehydrogenase: HA039_06200.
Starch <=> D-Glucose 1-phosphate. Starch + Orthophosphate <=> Amylose + D-Glucose 1-phosphate (R02111, EC 2.4.1.1). Catalysed by glycogen phosphorylase: HA039_09910; 4-alpha-glucanotransferase: malQ (HA039_23220).
Starch <=> Maltose + Dextrin. Starch <=> Dextrin + Maltose (R02112, EC 3.2.1.1). Catalysed by maltose alpha-D-glucosyltransferase / alpha-amylase: treS (HA039_09920).
Maltodextrin <=> Maltose. Maltodextrin + H2O <=> Maltose (R11262, EC 3.2.1.1). Catalysed by maltose alpha-D-glucosyltransferase / alpha-amylase: treS.
alpha,alpha-Trehalose <=> D-Glucose. alpha,alpha-Trehalose + Orthophosphate <=> D-Glucose + beta-D-Glucose 1-phosphate (R02727, EC 2.4.1.64). Catalysed by alpha,alpha-trehalose phosphorylase: HA039_07290.
L-Homoserine <=> O-Succinyl-L-homoserine. Succinyl-CoA + L-Homoserine <=> CoA + O-Succinyl-L-homoserine (R01777, EC 2.3.1.46). Catalysed by homoserine O-acetyltransferase/O-succinyltransferase: HA039_02445, HA039_30435.
O-Succinyl-L-homoserine <=> Succinate + L-Cystathionine. O-Succinyl-L-homoserine + L-Cysteine <=> L-Cystathionine + Succinate (R03260, EC 2.5.1.48). Catalysed by cystathionine gamma-synthase: HA039_12135.
Succinate <=> Succinyl-CoA. ATP + Succinate + CoA <=> ADP + Orthophosphate + Succinyl-CoA (R00405, EC 6.2.1.5). Catalysed by succinyl-CoA synthetase alpha subunit: sucD (HA039_04900), sucD (HA039_12790); succinyl-CoA synthetase beta subunit: sucC (HA039_04905), sucC (HA039_12795).
Succinate <=> Fumarate. Quinone + Succinate <=> Hydroquinone + Fumarate (R02164, EC 1.3.5.1). Catalysed by succinate dehydrogenase flavoprotein subunit: HA039_01590, HA039_02940, HA039_12575; succinate dehydrogenase iron-sulfur subunit: HA039_01595, HA039_02935, HA039_12580; succinate dehydrogenase cytochrome b subunit: HA039_02945, sdhC (HA039_12565); succinate dehydrogenase membrane anchor subunit: HA039_12570.
L-Threonine <=> Glycine. L-Threonine <=> Glycine + Acetaldehyde (R00751, EC 4.1.2.48). Catalysed by threonine aldolase: HA039_31390.
L-Threonine <=> 2-Oxobutanoate. L-Threonine <=> 2-Oxobutanoate + Ammonia (R00996, EC 4.3.1.19). Catalysed by threonine dehydratase: HA039_12115.
dTDP-3-amino-2,3,6-trideoxy-4-keto-D-glucose <=> dTDP-3-amino-2,3,6-trideoxy-C-methyl-D-erythro-hexopyranos-4-ulose. dTDP-3-amino-2,3,6-trideoxy-4-keto-D-glucose + S-Adenosyl-L-methionine <=> dTDP-3-amino-2,3,6-trideoxy-C-methyl-D-erythro-hexopyranos-4-ulose + S-Adenosyl-L-homocysteine (R06627). Catalysed by methylation protein EvaC: HA039_05805.
dTDP-3-amino-2,3,6-trideoxy-C-methyl-D-erythro-hexopyranos-4-ulose <=> dTDP-L-4-oxovancosamine (R06628, EC 5.1.3.-). Catalysed by 5-epimerase: HA039_05790.
dTDP-3-amino-2,3,6-trideoxy-4-keto-D-glucose <=> dTDP-3-amino-4-oxo-2,3,6-trideoxy-L-allose (R11138). Catalysed by 5-epimerase: HA039_05790.
Penicillin <=> 6-Aminopenicillanate. Penicillin + H2O <=> Carboxylate + 6-Aminopenicillanate (R02170, EC 3.5.1.11). Catalysed by penicillin G amidase: HA039_20220.
Penicillin <=> Penicilloic acid. Penicillin + H2O <=> Penicilloic acid (R06363, EC 3.5.2.6). Catalysed by beta-lactamase class A: bla (HA039_01795).
Fe-coproporphyrin III <=> Coproporphyrin III. Fe-coproporphyrin III + 2 H+ <=> Coproporphyrin III + Fe2+ (R11329, EC 4.99.1.9). Catalysed by protoporphyrin/coproporphyrin ferrochelatase: HA039_07925.
Aminofructose 6-phosphate <=> Iminoerythrose 4-phosphate. Aminofructose 6-phosphate + D-Ribose 5-phosphate <=> Iminoerythrose 4-phosphate + Sedoheptulose 7-phosphate (R06590, EC 2.2.1.1). Catalysed by transketolase: HA039_02015, HA039_04085, HA039_04090, HA039_26400.
Cadaverine <=> 5-Aminopentanal. Cadaverine + H2O + Oxygen <=> 5-Aminopentanal + Ammonia + Hydrogen peroxide (R06740, EC 1.4.3.21). Catalysed by primary-amine oxidase: HA039_03345.
AMP <=> ADP. ATP + AMP <=> 2 ADP (R00127, EC 2.7.4.3). Catalysed by adenylate kinase: HA039_13310.
IMP <=> 1-(5'-Phosphoribosyl)-5-formamido-4-imidazolecarboxamide. IMP + H2O <=> 1-(5'-Phosphoribosyl)-5-formamido-4-imidazolecarboxamide (R01127, EC 3.5.4.10). Catalysed by phosphoribosylaminoimidazolecarboxamide formyltransferase / IMP cyclohydrolase: purH (HA039_12765).
IMP <=> Xanthosine 5'-phosphate. IMP + NAD+ + H2O <=> Xanthosine 5'-phosphate + NADH + H+ (R01130, EC 1.1.1.205). Catalysed by IMP dehydrogenase: HA039_12975, guaB (HA039_12980).
Xanthosine 5'-phosphate <=> Xanthine. Xanthosine 5'-phosphate + Diphosphate <=> Xanthine + 5-Phospho-alpha-D-ribose 1-diphosphate (R02142, EC 2.4.2.8). Catalysed by hypoxanthine phosphoribosyltransferase: hpt (HA039_14760).
Xanthosine 5'-phosphate <=> Xanthosine. Xanthosine 5'-phosphate + H2O <=> Xanthosine + Orthophosphate (R02719, EC 3.1.3.5). Catalysed by 5'-nucleotidase: HA039_18610; 5'-nucleotidase: HA039_22375.
Xanthosine <=> Xanthine. Xanthosine + Orthophosphate <=> Xanthine + alpha-D-Ribose 1-phosphate (R02297, EC 2.4.2.1). Catalysed by purine-nucleoside phosphorylase: HA039_12275.
Sulfate <=> Adenylyl sulfate. ATP + Sulfate <=> Diphosphate + Adenylyl sulfate (R00529, EC 2.7.7.4). Catalysed by sulfate adenylyltransferase subunit 1: HA039_06630; sulfate adenylyltransferase subunit 2: cysD (HA039_06625).
L-Asparagine <=> L-Aspartate. ATP + L-Aspartate + L-Glutamine + H2O <=> AMP + Diphosphate + L-Asparagine + L-Glutamate (R00578, EC 6.3.5.4). Catalysed by asparagine synthase (glutamine-hydrolysing): HA039_12000.
Ethanol <=> Acetaldehyde. Ethanol + NAD+ <=> Acetaldehyde + NADH + H+ (R00754, EC 1.1.1.1). Catalysed by alcohol dehydrogenase: HA039_07075, HA039_07645, HA039_32895; S-(hydroxymethyl)glutathione dehydrogenase / alcohol dehydrogenase: HA039_27520; alcohol dehydrogenase, propanol-preferring: HA039_05845.
5-Phosphoribosylamine <=> 5-Phospho-alpha-D-ribose 1-diphosphate. 5-Phosphoribosylamine + Diphosphate + L-Glutamate <=> L-Glutamine + 5-Phospho-alpha-D-ribose 1-diphosphate + H2O (R01072, EC 2.4.2.14). Catalysed by amidophosphoribosyltransferase: HA039_18130.
L-Leucine <=> 4-Methyl-2-oxopentanoate. L-Leucine + H2O + NAD+ <=> 4-Methyl-2-oxopentanoate + Ammonia + NADH + H+ (R01088, EC 1.4.1.9). Catalysed by leucine dehydrogenase: HA039_00185.
L-Leucine <=> 4-Methyl-2-oxopentanoate. L-Leucine + 2-Oxoglutarate <=> 4-Methyl-2-oxopentanoate + L-Glutamate (R01090, EC 2.6.1.42). Catalysed by branched-chain amino acid aminotransferase: HA039_09405, HA039_28540.
Butanoyl-CoA <=> Crotonoyl-CoA. Butanoyl-CoA + FAD <=> FADH2 + Crotonoyl-CoA (R01175, EC 1.3.3.6, 1.3.8.1, 1.3.8.7). Catalysed by acyl-CoA oxidase: HA039_14535; butyryl-CoA dehydrogenase: HA039_09765; acyl-CoA dehydrogenase: HA039_27595.
alpha-D-Glucose <=> beta-D-Glucose (R01602, EC 5.1.3.3). Catalysed by aldose 1-epimerase: HA039_15675, HA039_24255.
beta-D-Glucose <=> beta-D-Glucose 6-phosphate. ATP + beta-D-Glucose <=> ADP + beta-D-Glucose 6-phosphate (R01600, EC 2.7.1.2). Catalysed by glucokinase: HA039_06175, HA039_19325, HA039_25445, HA039_31445.
beta-D-Glucose <=> beta-D-Glucose 6-phosphate. Polyphosphate + beta-D-Glucose <=> Polyphosphate + beta-D-Glucose 6-phosphate (R02187, EC 2.7.1.63). Catalysed by polyphosphate glucokinase: HA039_11620.
Apo-[acyl-carrier protein] <=> Acyl-carrier protein. CoA + Apo-[acyl-carrier protein] <=> Adenosine 3',5'-bisphosphate + Acyl-carrier protein (R01625, EC 2.7.8.7). Catalysed by holo-[acyl-carrier protein] synthase: HA039_13205.
alpha-D-Glucose <=> alpha-D-Glucose 6-phosphate. ATP + alpha-D-Glucose <=> ADP + alpha-D-Glucose 6-phosphate (R01786, EC 2.7.1.2). Catalysed by glucokinase: HA039_06175, HA039_19325, HA039_25445, HA039_31445.
(S)-3-Hydroxybutanoyl-CoA <=> Acetoacetyl-CoA. (S)-3-Hydroxybutanoyl-CoA + NAD+ <=> Acetoacetyl-CoA + NADH + H+ (R01975, EC 1.1.1.35). Catalysed by 3-hydroxyacyl-CoA dehydrogenase / enoyl-CoA hydratase / 3-hydroxybutyryl-CoA epimerase: HA039_04450.
alpha-D-Glucose <=> alpha-D-Glucose 6-phosphate. Polyphosphate + alpha-D-Glucose <=> Polyphosphate + alpha-D-Glucose 6-phosphate (R02189, EC 2.7.1.63). Catalysed by polyphosphate glucokinase: HA039_11620.
N-Acetylornithine <=> N-Acetyl-L-glutamate 5-semialdehyde. N-Acetylornithine + 2-Oxoglutarate <=> N-Acetyl-L-glutamate 5-semialdehyde + L-Glutamate (R02283, EC 2.6.1.11). Catalysed by acetylornithine/N-succinyldiaminopimelate aminotransferase: HA039_28355.
Prunasin <=> Mandelonitrile. Prunasin + H2O <=> Mandelonitrile + D-Glucose (R02558, EC 3.2.1.21). Catalysed by beta-glucosidase: HA039_07480, HA039_09375, HA039_24250, HA039_31145; beta-glucosidase: HA039_00790, HA039_03175.
Long-chain alcohol <=> Wax ester. Long-chain acyl-CoA + Long-chain alcohol <=> CoA + Wax ester (R13459, EC 2.3.1.75). Catalysed by wax synthase / diacylglycerol O-acyltransferase: HA039_03065.
Prunasin <=> Amygdalin. Prunasin + D-Glucose <=> Amygdalin + H2O (R02985, EC 3.2.1.21). Catalysed by beta-glucosidase: HA039_07480, HA039_09375, HA039_24250, HA039_31145; beta-glucosidase: HA039_00790, HA039_03175.
(S)-3-Hydroxybutanoyl-CoA <=> Crotonoyl-CoA. (S)-3-Hydroxybutanoyl-CoA <=> Crotonoyl-CoA + H2O (R03026, EC 4.2.1.17). Catalysed by enoyl-CoA hydratase: HA039_09820; 3-hydroxyacyl-CoA dehydrogenase / enoyl-CoA hydratase / 3-hydroxybutyryl-CoA epimerase: HA039_04450.
(S)-2-Methylbutanoyl-CoA <=> 2-Methylbut-2-enoyl-CoA. (S)-2-Methylbutanoyl-CoA + Acceptor <=> 2-Methylbut-2-enoyl-CoA + Reduced acceptor (R03172, EC 1.3.8.1, 1.3.8.5, 1.3.8.7). Catalysed by butyryl-CoA dehydrogenase: HA039_09765; acyl-CoA dehydrogenase: HA039_27595; short-chain 2-methylacyl-CoA dehydrogenase: HA039_22765.
Links (S)-2-Methylbutanoyl-CoA and CoA. (S)-2-Methylbutanoyl-CoA + Enzyme N6-(dihydrolipoyl)lysine <=> CoA + [Dihydrolipoyllysine-residue (2-methylpropanoyl)transferase] S-(2-methylbutanoyl)dihydrolipoyllysine (R03174, EC 2.3.1.168). Catalysed by 2-oxoisovalerate dehydrogenase E2 component (dihydrolipoyl transacylase): HA039_16700, HA039_16785.
5-Phosphoribosylamine <=> 5'-Phosphoribosylglycinamide. ATP + 5-Phosphoribosylamine + Glycine <=> ADP + Orthophosphate + 5'-Phosphoribosylglycinamide (R04144, EC 6.3.4.13). Catalysed by phosphoribosylamine---glycine ligase: purD (HA039_18025).
5'-Phosphoribosylglycinamide <=> 5'-Phosphoribosyl-N-formylglycinamide. 10-Formyltetrahydrofolate + 5'-Phosphoribosylglycinamide <=> Tetrahydrofolate + 5'-Phosphoribosyl-N-formylglycinamide (R04325, EC 2.1.2.2). Catalysed by phosphoribosylglycinamide formyltransferase 1: HA039_12770.
5'-Phosphoribosyl-N-formylglycinamide <=> 2-(Formamido)-N1-(5'-phosphoribosyl)acetamidine. ATP + 5'-Phosphoribosyl-N-formylglycinamide + L-Glutamine + H2O <=> ADP + Orthophosphate + 2-(Formamido)-N1-(5'-phosphoribosyl)acetamidine + L-Glutamate (R04463, EC 6.3.5.3). Catalysed by phosphoribosylformylglycinamidine synthase subunit PurS: purS (HA039_18090); phosphoribosylformylglycinamidine synthase subunit PurQ / glutaminase: purQ; phosphoribosylformylglycinamidine synthase subunit PurL: purL (HA039_18100).
2-(Formamido)-N1-(5'-phosphoribosyl)acetamidine <=> Aminoimidazole ribotide. ATP + 2-(Formamido)-N1-(5'-phosphoribosyl)acetamidine <=> ADP + Orthophosphate + Aminoimidazole ribotide (R04208, EC 6.3.3.1). Catalysed by phosphoribosylformylglycinamidine cyclo-ligase: HA039_18135.
Aminoimidazole ribotide <=> 5-Carboxyamino-1-(5-phospho-D-ribosyl)imidazole. ATP + Aminoimidazole ribotide + HCO3- <=> ADP + Orthophosphate + 5-Carboxyamino-1-(5-phospho-D-ribosyl)imidazole (R07404, EC 6.3.4.18). Catalysed by 5-(carboxyamino)imidazole ribonucleotide synthase: HA039_21400.
5-Carboxyamino-1-(5-phospho-D-ribosyl)imidazole <=> 1-(5-Phospho-D-ribosyl)-5-amino-4-imidazolecarboxylate (R07405, EC 5.4.99.18). Catalysed by 5-(carboxyamino)imidazole ribonucleotide mutase: purE (HA039_21405).
1-(5-Phospho-D-ribosyl)-5-amino-4-imidazolecarboxylate <=> 1-(5'-Phosphoribosyl)-5-amino-4-(N-succinocarboxamide)-imidazole. ATP + 1-(5-Phospho-D-ribosyl)-5-amino-4-imidazolecarboxylate + L-Aspartate <=> ADP + Orthophosphate + 1-(5'-Phosphoribosyl)-5-amino-4-(N-succinocarboxamide)-imidazole (R04591, EC 6.3.2.6). Catalysed by phosphoribosylaminoimidazole-succinocarboxamide synthase: HA039_18045.
1-(5'-Phosphoribosyl)-5-amino-4-(N-succinocarboxamide)-imidazole <=> 1-(5'-Phosphoribosyl)-5-amino-4-imidazolecarboxamide. 1-(5'-Phosphoribosyl)-5-amino-4-(N-succinocarboxamide)-imidazole <=> Fumarate + 1-(5'-Phosphoribosyl)-5-amino-4-imidazolecarboxamide (R04559, EC 4.3.2.2). Catalysed by adenylosuccinate lyase: HA039_29870.
1-(5'-Phosphoribosyl)-5-amino-4-imidazolecarboxamide <=> 1-(5'-Phosphoribosyl)-5-formamido-4-imidazolecarboxamide. 10-Formyltetrahydrofolate + 1-(5'-Phosphoribosyl)-5-amino-4-imidazolecarboxamide <=> Tetrahydrofolate + 1-(5'-Phosphoribosyl)-5-formamido-4-imidazolecarboxamide (R04560, EC 2.1.2.3). Catalysed by phosphoribosylaminoimidazolecarboxamide formyltransferase / IMP cyclohydrolase: purH.
(2S,3S)-3-Hydroxy-2-methylbutanoyl-CoA <=> 2-Methylacetoacetyl-CoA. (2S,3S)-3-Hydroxy-2-methylbutanoyl-CoA + NAD+ <=> 2-Methylacetoacetyl-CoA + NADH + H+ (R04203, EC 1.1.1.35). Catalysed by 3-hydroxyacyl-CoA dehydrogenase / enoyl-CoA hydratase / 3-hydroxybutyryl-CoA epimerase: HA039_04450.
(2S,3S)-3-Hydroxy-2-methylbutanoyl-CoA <=> 2-Methylbut-2-enoyl-CoA. (2S,3S)-3-Hydroxy-2-methylbutanoyl-CoA <=> 2-Methylbut-2-enoyl-CoA + H2O (R04204, EC 4.2.1.17). Catalysed by enoyl-CoA hydratase: HA039_09820; 3-hydroxyacyl-CoA dehydrogenase / enoyl-CoA hydratase / 3-hydroxybutyryl-CoA epimerase: HA039_04450.
2-Octaprenyl-6-methoxy-1,4-benzoquinone <=> 2-Octaprenyl-3-methyl-6-methoxy-1,4-benzoquinone. 2-Octaprenyl-6-methoxy-1,4-benzoquinone + S-Adenosyl-L-methionine <=> 2-Octaprenyl-3-methyl-6-methoxy-1,4-benzoquinone + S-Adenosyl-L-homocysteine (R04990). Catalysed by demethylmenaquinone methyltransferase / 2-methoxy-6-polyprenyl-1,4-benzoquinol methylase: HA039_13940.
Diplopterol <=> Squalene. Squalene + H2O <=> Diplopterol (R07323, EC 4.2.1.129). Catalysed by squalene-hopene/tetraprenyl-beta-curcumene cyclase: shc (HA039_04290).
Butanoyl-CoA <=> Crotonoyl-CoA. Butanoyl-CoA + NADP+ <=> Crotonoyl-CoA + NADPH + H+ (R09738, EC 1.3.1.86). Catalysed by crotonyl-CoA reductase: ccrA (HA039_05415), ccrA (HA039_05625).
dTDP-6-deoxy-beta-L-talose <=> dTDP-L-rhamnose (R10279, EC 5.1.3.25). Catalysed by dTDP-L-rhamnose 4-epimerase: HA039_04560.
Very-long-chain acyl-CoA <=> Very-long-chain alpha-carboxyacyl-CoA. ATP + Very-long-chain acyl-CoA + HCO3- <=> ADP + Orthophosphate + Very-long-chain alpha-carboxyacyl-CoA (R13256, EC 6.4.1.-). Catalysed by acetyl-CoA/propionyl-CoA/long-chain acyl-CoA carboxylase, biotin carboxylase, biotin carboxyl carrier protein: HA039_12255; propionyl-CoA/long-chain acyl-CoA carboxylase carboxyl transferase subunit: HA039_12235; acyl-CoA carboxylase epsilon subunit: HA039_12240.
Bilirubin <=> Biliverdin. Bilirubin + Oxidised coenzyme F420-(gamma-Glu)n <=> Biliverdin + Reduced coenzyme F420-(gamma-Glu)n (R12481, EC 1.3.98.-). Catalysed by F420H(2)-dependent biliverdin reductase: HA039_15720.
Links Very-long-chain acyl-[acyl-carrier protein] and Very-long-chain trans-2-enoyl-[acyl-carrier protein]. Very-long-chain acyl-[acyl-carrier protein] + NAD+ <=> Very-long-chain trans-2-enoyl-[acyl-carrier protein] + NADH + H+ (R13265, EC 1.3.1.118). Catalysed by meromycolic acid enoyl-[acyl-carrier protein] reductase: fabI.
UDP-glucose <=> D-Glucose 1-phosphate. UTP + D-Glucose 1-phosphate <=> Diphosphate + UDP-glucose (R00289, EC 2.7.7.9). Catalysed by UTP--glucose-1-phosphate uridylyltransferase: galU (HA039_20230).
D-Fructose <=> D-Fructose 6-phosphate. ATP + D-Fructose <=> ADP + D-Fructose 6-phosphate (R00760, EC 2.7.1.4). Catalysed by fructokinase: HA039_03180, HA039_26285.
Sucrose <=> D-Fructose. Sucrose + H2O <=> D-Fructose + D-Glucose (R00801, EC 3.2.1.20). Catalysed by alpha-glucosidase: HA039_06540, HA039_08045, HA039_24945, HA039_29220.
UDP-glucose <=> alpha,alpha'-Trehalose 6-phosphate. UDP-glucose + alpha-D-Glucose 6-phosphate <=> UDP + alpha,alpha'-Trehalose 6-phosphate (R02737, EC 2.4.1.15). Catalysed by trehalose 6-phosphate synthase: HA039_19345.
alpha,alpha'-Trehalose 6-phosphate <=> alpha,alpha-Trehalose. alpha,alpha'-Trehalose 6-phosphate + H2O <=> alpha,alpha-Trehalose + Orthophosphate (R02778, EC 3.1.3.12). Catalysed by trehalose 6-phosphate phosphatase: otsB (HA039_19340).
(S)-3-Methyl-2-oxopentanoic acid + Enzyme N6-(lipoyl)lysine <=> [Dihydrolipoyllysine-residue (2-methylpropanoyl)transferase] S-(2-methylbutanoyl)dihydrolipoyllysine + CO2 (R04225, EC 1.2.4.4). Catalysed by 2-oxoisovalerate dehydrogenase E1 component subunit alpha: pdhA (HA039_16710), pdhA (HA039_16795); 2-oxoisovalerate dehydrogenase E1 component subunit beta: HA039_16705, HA039_16790.
Prephytoene diphosphate <=> all-trans-Phytoene + Diphosphate (R07270, EC 2.5.1.32). Catalysed by 15-cis-phytoene synthase: hpnD.
Enzyme N6-(dihydrolipoyl)lysine + NAD+ <=> Enzyme N6-(lipoyl)lysine + NADH + H+ (R07618, EC 1.8.1.4). Catalysed by dihydrolipoyl dehydrogenase: lpdA.
Long-chain acyl-[acyl-carrier protein] + NAD+ <=> Long-chain trans-2-enoyl-[acyl-carrier protein] + NADH + H+ (R13261, EC 1.3.1.118). Catalysed by meromycolic acid enoyl-[acyl-carrier protein] reductase: fabI.

## Other genes on the map
HA039_32420: nitric oxide synthase oxygenase [K00491; EC 1.14.14.47]
HA039_23990: pyruvate, phosphate dikinase [K01006; EC 2.7.9.1]
HA039_30155: lysine N(6)-hydroxylase/L-ornithine N(5)-oxygenase family protein [K10531; EC 1.14.13.195, 1.14.13.196]
HA039_20555: flavin reductase family protein [K21297; EC 1.5.1.36]

## Modules complete in this genome
Valine/isoleucine biosynthesis, pyruvate => valine / 2-oxobutanoate => isoleucine (M00019)
Tryptophan biosynthesis, chorismate => tryptophan (M00023)
Riboflavin biosynthesis, plants and bacteria, GTP => riboflavin/FMN/FAD (M00125)
C10-C20 isoprenoid biosynthesis, bacteria (M00364)
C10-C20 isoprenoid biosynthesis, archaea (M00365)
Histidine biosynthesis, PRPP => histidine (M00026)
Threonine biosynthesis, aspartate => homoserine => threonine (M00018)
Heme biosynthesis, plants and bacteria, glutamate => heme (M00121)
C5 isoprenoid biosynthesis, non-mevalonate pathway (M00096)
Type II polyketide backbone biosynthesis, acyl-CoA + malonyl-CoA => polyketide (M00778)
Leucine biosynthesis, 2-oxoisovalerate => 2-oxoisocaproate (M00432)
Siroheme biosynthesis, glutamyl-tRNA => siroheme (M00846)
dTDP-L-Rha biosynthesis, Glc-1P => dTDP-L-Rha (M00793)

## Related pathways
Glycolysis / Gluconeogenesis; Citrate cycle (TCA cycle); Pentose phosphate pathway; Ascorbate and aldarate metabolism; Ubiquinone and other terpenoid-quinone biosynthesis; Arginine biosynthesis; Purine metabolism; Alanine, aspartate and glutamate metabolism; Tetracycline biosynthesis; Glycine, serine and threonine metabolism; Monobactam biosynthesis; Cysteine and methionine metabolism; Valine, leucine and isoleucine degradation; Valine, leucine and isoleucine biosynthesis; Lysine biosynthesis; Penicillin and cephalosporin biosynthesis; Carbapenem biosynthesis; Prodigiosin biosynthesis; Histidine metabolism; Tryptophan metabolism; Phenylalanine, tyrosine and tryptophan biosynthesis; Novobiocin biosynthesis; Staurosporine biosynthesis; Phenazine biosynthesis; Cyanoamino acid metabolism; Starch and sucrose metabolism; Streptomycin biosynthesis; Polyketide sugar unit biosynthesis; Acarbose and validamycin biosynthesis; Glycerophospholipid metabolism; alpha-Linolenic acid metabolism; Glyoxylate and dicarboxylate metabolism; Butanoate metabolism; Riboflavin metabolism; Pantothenate and CoA biosynthesis; Porphyrin metabolism; Terpenoid backbone biosynthesis; Carotenoid biosynthesis; Sesquiterpenoid and triterpenoid biosynthesis; Biosynthesis of various antibiotics; Biosynthesis of various plant secondary metabolites; Biosynthesis of vancomycin group antibiotics; Biosynthesis of type II polyketide backbone; Biosynthesis of type II polyketide products; Biosynthesis of enediyne antibiotics
